Biosynthesis of secondary metabolites - Aequoribacter fuscus (part 1 of 3)
KEGG pathway afus01110
Organism: Aequoribacter fuscus (Prokaryotes > Bacteria > other Gammaproteobacteria > Aequoribacter)
Projected from a reference pathway through KEGG orthologs, so not all of it need apply to this organism.
Class: Pathway map

[Valine/isoleucine biosynthesis, pyruvate => valine / 2-oxobutanoate => isoleucine (module M00019, complete in this genome)]
Step 1: Pyruvate <=> (S)-2-Acetolactate. (S)-2-Acetolactate + CO2 <=> 2 Pyruvate (R00226, EC 2.2.1.6). Catalysed by acetolactate synthase I/II/III large subunit: EYZ66_04750, EYZ66_04875; acetolactate synthase I/III small subunit: ilvN (EYZ66_04755).
Step 2: (S)-2-Acetolactate <=> 3-Hydroxy-3-methyl-2-oxobutanoic acid (R05071, EC 1.1.1.86). Catalysed by ketol-acid reductoisomerase: ilvC (EYZ66_04775).
Step 3: 3-Hydroxy-3-methyl-2-oxobutanoic acid <=> (R)-2,3-Dihydroxy-3-methylbutanoate. (R)-2,3-Dihydroxy-3-methylbutanoate + NADP+ <=> 3-Hydroxy-3-methyl-2-oxobutanoic acid + NADPH + H+ (R04440, EC 1.1.1.86). Catalysed by ketol-acid reductoisomerase: ilvC.
  Alternative to steps 2-3: (S)-2-Acetolactate => (R)-2,3-Dihydroxy-3-methylbutanoate. (R)-2,3-Dihydroxy-3-methylbutanoate + NADP+ <=> (S)-2-Acetolactate + NADPH + H+ (R04439, EC 1.1.1.86). Catalysed by ketol-acid reductoisomerase: ilvC.
Step 4: (R)-2,3-Dihydroxy-3-methylbutanoate <=> 3-Methyl-2-oxobutanoic acid. (R)-2,3-Dihydroxy-3-methylbutanoate <=> 3-Methyl-2-oxobutanoic acid + H2O (R04441, EC 4.2.1.9). Catalysed by dihydroxy-acid dehydratase: EYZ66_00225, EYZ66_04880.
Step 5: 3-Methyl-2-oxobutanoic acid <=> L-Valine. L-Valine + 2-Oxoglutarate <=> 3-Methyl-2-oxobutanoic acid + L-Glutamate (R01214, EC 2.6.1.42). Catalysed by branched-chain amino acid aminotransferase: EYZ66_00250, EYZ66_10245.
Step 6: New starting compound: 2-Oxobutanoate <=> (S)-2-Aceto-2-hydroxybutanoate. Pyruvate + 2-Oxobutanoate <=> (S)-2-Aceto-2-hydroxybutanoate + CO2 (R08648, EC 2.2.1.6). Catalysed by acetolactate synthase I/II/III large subunit: EYZ66_04750, EYZ66_04875; acetolactate synthase I/III small subunit: ilvN.
Step 7: (S)-2-Aceto-2-hydroxybutanoate <=> (R)-3-Hydroxy-3-methyl-2-oxopentanoate (R05069, EC 1.1.1.86). Catalysed by ketol-acid reductoisomerase: ilvC.
Step 8: (R)-3-Hydroxy-3-methyl-2-oxopentanoate <=> (R)-2,3-Dihydroxy-3-methylpentanoate. (R)-2,3-Dihydroxy-3-methylpentanoate + NADP+ <=> (R)-3-Hydroxy-3-methyl-2-oxopentanoate + NADPH + H+ (R05068, EC 1.1.1.86). Catalysed by ketol-acid reductoisomerase: ilvC.
Step 9: (R)-2,3-Dihydroxy-3-methylpentanoate <=> (S)-3-Methyl-2-oxopentanoic acid. (R)-2,3-Dihydroxy-3-methylpentanoate <=> (S)-3-Methyl-2-oxopentanoic acid + H2O (R05070, EC 4.2.1.9). Catalysed by dihydroxy-acid dehydratase: EYZ66_00225, EYZ66_04880.
Step 10: (S)-3-Methyl-2-oxopentanoic acid <=> L-Isoleucine. L-Isoleucine + 2-Oxoglutarate <=> (S)-3-Methyl-2-oxopentanoic acid + L-Glutamate (R02199, EC 2.6.1.42). Catalysed by branched-chain amino acid aminotransferase: EYZ66_00250, EYZ66_10245.

[Heme biosynthesis, plants and bacteria, glutamate => heme (module M00121, complete in this genome)]
Step 1: L-Glutamate <=> L-Glutamyl-tRNA(Glu). tRNA(Glu) + L-Glutamate + ATP <=> L-Glutamyl-tRNA(Glu) + Diphosphate + AMP (R05578, EC 6.1.1.17). Catalysed by glutamyl-tRNA synthetase: EYZ66_09565.
Step 2: L-Glutamyl-tRNA(Glu) <=> (S)-4-Amino-5-oxopentanoate. L-Glutamyl-tRNA(Glu) + NADPH + H+ <=> (S)-4-Amino-5-oxopentanoate + tRNA(Glu) + NADP+ (R04109, EC 1.2.1.70). Catalysed by glutamyl-tRNA reductase: EYZ66_10990.
Step 3: (S)-4-Amino-5-oxopentanoate <=> 5-Aminolevulinate. 5-Aminolevulinate <=> (S)-4-Amino-5-oxopentanoate (R02272, EC 5.4.3.8). Catalysed by glutamate-1-semialdehyde 2,1-aminomutase: hemL (EYZ66_00750).
Step 4: 5-Aminolevulinate <=> Porphobilinogen. 2 5-Aminolevulinate <=> Porphobilinogen + 2 H2O (R00036, EC 4.2.1.24). Catalysed by porphobilinogen synthase: hemB (EYZ66_00745).
Step 5: Porphobilinogen <=> Hydroxymethylbilane. 4 Porphobilinogen + H2O <=> Hydroxymethylbilane + 4 Ammonia (R00084, EC 2.5.1.61). Catalysed by hydroxymethylbilane synthase: hemC (EYZ66_11900).
Step 6: Hydroxymethylbilane <=> Uroporphyrinogen III. Hydroxymethylbilane <=> Uroporphyrinogen III + H2O (R03165, EC 4.2.1.75). Catalysed by uroporphyrinogen-III synthase: EYZ66_11895.
Step 7: Uroporphyrinogen III <=> Coproporphyrinogen III. Uroporphyrinogen III <=> Coproporphyrinogen III + 4 CO2 (R03197, EC 4.1.1.37). Catalysed by uroporphyrinogen decarboxylase: EYZ66_13190.
Step 8: Coproporphyrinogen III <=> Protoporphyrinogen IX. Coproporphyrinogen III + Oxygen <=> Protoporphyrinogen IX + 2 CO2 + 2 H2O (R03220, EC 1.3.3.3). Catalysed by coproporphyrinogen III oxidase: EYZ66_00090. Alternatively: Coproporphyrinogen III + 2 S-Adenosyl-L-methionine <=> Protoporphyrinogen IX + 2 CO2 + 2 L-Methionine + 2 5'-Deoxyadenosine (R06895, EC 1.3.98.3). Catalysed by oxygen-independent coproporphyrinogen III oxidase: hemN (EYZ66_07715).
Step 9: Protoporphyrinogen IX => Protoporphyrin. Protoporphyrinogen IX + 3 Acceptor <=> Protoporphyrin + 3 Reduced acceptor (R12605, EC 1.3.99.-). Catalysed by protoporphyrinogen IX oxidase: EYZ66_00755.
Step 10: Protoporphyrin <=> Heme. Protoporphyrin + Fe2+ <=> Heme + 2 H+ (R00310, EC 4.98.1.1). Catalysed by protoporphyrin/coproporphyrin ferrochelatase: EYZ66_03515.

[Riboflavin biosynthesis, plants and bacteria, GTP => riboflavin/FMN/FAD (module M00125, complete in this genome)]
Step 1: GTP <=> 2,5-Diamino-6-(5-phospho-D-ribosylamino)pyrimidin-4(3H)-one. GTP + 4 H2O <=> Formate + 2,5-Diamino-6-(5-phospho-D-ribosylamino)pyrimidin-4(3H)-one + 2 Orthophosphate (R00425, EC 3.5.4.25). Catalysed by GTP cyclohydrolase II: ribA (EYZ66_11365); 3,4-dihydroxy 2-butanone 4-phosphate synthase / GTP cyclohydrolase II: ribB (EYZ66_02745), ribB (EYZ66_05195).
Step 2: 2,5-Diamino-6-(5-phospho-D-ribosylamino)pyrimidin-4(3H)-one <=> 5-Amino-6-(5'-phosphoribosylamino)uracil. 2,5-Diamino-6-(5-phospho-D-ribosylamino)pyrimidin-4(3H)-one + H2O <=> 5-Amino-6-(5'-phosphoribosylamino)uracil + Ammonia (R03459, EC 3.5.4.26). Catalysed by diaminohydroxyphosphoribosylaminopyrimidine deaminase / 5-amino-6-(5-phosphoribosylamino)uracil reductase: ribD (EYZ66_02755).
Step 3: 5-Amino-6-(5'-phosphoribosylamino)uracil <=> 5-Amino-6-(5'-phospho-D-ribitylamino)uracil. 5-Amino-6-(5'-phospho-D-ribitylamino)uracil + NADP+ <=> 5-Amino-6-(5'-phosphoribosylamino)uracil + NADPH + H+ (R03458, EC 1.1.1.193). Catalysed by diaminohydroxyphosphoribosylaminopyrimidine deaminase / 5-amino-6-(5-phosphoribosylamino)uracil reductase: ribD.
Step 4: 5-Amino-6-(5'-phospho-D-ribitylamino)uracil <=> 5-Amino-6-(1-D-ribitylamino)uracil. 5-Amino-6-(5'-phospho-D-ribitylamino)uracil + H2O <=> 5-Amino-6-(1-D-ribitylamino)uracil + Orthophosphate (R07280, EC 3.1.3.104). Catalysed by FMN hydrolase / 5-amino-6-(5-phospho-D-ribitylamino)uracil phosphatase: EYZ66_11935; 5-amino-6-(5-phospho-D-ribitylamino)uracil phosphatase: EYZ66_09275.
Step 5: New starting compound: D-Ribulose 5-phosphate <=> L-3,4-Dihydroxybutan-2-one 4-phosphate. D-Ribulose 5-phosphate <=> L-3,4-Dihydroxybutan-2-one 4-phosphate + Formate (R07281, EC 4.1.99.12). Catalysed by 3,4-dihydroxy 2-butanone 4-phosphate synthase / GTP cyclohydrolase II: ribB.
Step 6: 5-Amino-6-(1-D-ribitylamino)uracil + L-3,4-Dihydroxybutan-2-one 4-phosphate <=> 6,7-Dimethyl-8-(D-ribityl)lumazine. 5-Amino-6-(1-D-ribitylamino)uracil + L-3,4-Dihydroxybutan-2-one 4-phosphate <=> 6,7-Dimethyl-8-(D-ribityl)lumazine + 2 H2O + Orthophosphate (R04457, EC 2.5.1.78). Catalysed by 6,7-dimethyl-8-ribityllumazine synthase: EYZ66_02740.
Step 7: 6,7-Dimethyl-8-(D-ribityl)lumazine <=> Riboflavin. 2 6,7-Dimethyl-8-(D-ribityl)lumazine <=> Riboflavin + 5-Amino-6-(1-D-ribitylamino)uracil (R00066, EC 2.5.1.9). Catalysed by riboflavin synthase: EYZ66_02750.
Step 8: Riboflavin <=> FMN. ATP + Riboflavin <=> ADP + FMN (R00549, EC 2.7.1.26). Catalysed by riboflavin kinase / FMN adenylyltransferase: EYZ66_04660.
Step 9: FMN <=> FAD. ATP + FMN <=> Diphosphate + FAD (R00161, EC 2.7.7.2). Catalysed by riboflavin kinase / FMN adenylyltransferase: EYZ66_04660.

[Histidine biosynthesis, PRPP => histidine (module M00026, complete in this genome)]
Step 1: 5-Phospho-alpha-D-ribose 1-diphosphate <=> 1-(5-Phospho-D-ribosyl)-ATP. 1-(5-Phospho-D-ribosyl)-ATP + Diphosphate <=> ATP + 5-Phospho-alpha-D-ribose 1-diphosphate (R01071, EC 2.4.2.17). Catalysed by ATP phosphoribosyltransferase: EYZ66_10840; ATP phosphoribosyltransferase regulatory subunit: EYZ66_12055.
Step 2: 1-(5-Phospho-D-ribosyl)-ATP <=> Phosphoribosyl-AMP. 1-(5-Phospho-D-ribosyl)-ATP + H2O <=> Phosphoribosyl-AMP + Diphosphate (R04035, EC 3.6.1.31). Catalysed by phosphoribosyl-ATP pyrophosphohydrolase: EYZ66_13300.
Step 3: Phosphoribosyl-AMP <=> 5-(5-Phospho-D-ribosylaminoformimino)-1-(5-phosphoribosyl)-imidazole-4-carboxamide. Phosphoribosyl-AMP + H2O <=> 5-(5-Phospho-D-ribosylaminoformimino)-1-(5-phosphoribosyl)-imidazole-4-carboxamide (R04037, EC 3.5.4.19). Catalysed by phosphoribosyl-AMP cyclohydrolase: hisI (EYZ66_13295).
Step 4: 5-(5-Phospho-D-ribosylaminoformimino)-1-(5-phosphoribosyl)-imidazole-4-carboxamide <=> N-(5'-Phospho-D-1'-ribulosylformimino)-5-amino-1-(5''-phospho-D-ribosyl)-4-imidazolecarboxamide (R04640, EC 5.3.1.16). Catalysed by phosphoribosylformimino-5-aminoimidazole carboxamide ribotide isomerase: hisA (EYZ66_12425).
Step 5: N-(5'-Phospho-D-1'-ribulosylformimino)-5-amino-1-(5''-phospho-D-ribosyl)-4-imidazolecarboxamide <=> D-erythro-1-(Imidazol-4-yl)glycerol 3-phosphate. N-(5'-Phospho-D-1'-ribulosylformimino)-5-amino-1-(5''-phospho-D-ribosyl)-4-imidazolecarboxamide + L-Glutamine <=> D-erythro-1-(Imidazol-4-yl)glycerol 3-phosphate + 1-(5'-Phosphoribosyl)-5-amino-4-imidazolecarboxamide + L-Glutamate (R04558, EC 4.3.2.10). Catalysed by imidazole glycerol-phosphate synthase subunit HisF: EYZ66_11565, hisF (EYZ66_12420); imidazole glycerol-phosphate synthase subunit HisH: hisH (EYZ66_11570), hisH (EYZ66_12430).
Step 6: D-erythro-1-(Imidazol-4-yl)glycerol 3-phosphate <=> 3-(Imidazol-4-yl)-2-oxopropyl phosphate. D-erythro-1-(Imidazol-4-yl)glycerol 3-phosphate <=> 3-(Imidazol-4-yl)-2-oxopropyl phosphate + H2O (R03457, EC 4.2.1.19). Catalysed by imidazoleglycerol-phosphate dehydratase: hisB (EYZ66_12435).
Step 7: 3-(Imidazol-4-yl)-2-oxopropyl phosphate <=> L-Histidinol phosphate. L-Histidinol phosphate + 2-Oxoglutarate <=> 3-(Imidazol-4-yl)-2-oxopropyl phosphate + L-Glutamate (R03243, EC 2.6.1.9). Catalysed by histidinol-phosphate aminotransferase: EYZ66_07330.
Step 8: L-Histidinol phosphate <=> L-Histidinol. Reaction R03013. No gene is listed for this step.
Step 9: L-Histidinol <=> L-Histidinal. L-Histidinol + NAD+ <=> L-Histidinal + NADH + H+ (R03012, EC 1.1.1.23). Catalysed by histidinol dehydrogenase: hisD (EYZ66_10835).
Step 10: L-Histidinal <=> L-Histidine. L-Histidinal + H2O + NAD+ <=> L-Histidine + NADH + H+ (R01163, EC 1.1.1.23). Catalysed by histidinol dehydrogenase: hisD.

[Ubiquinone biosynthesis, prokaryotes, chorismate (+ polyprenyl-PP) => ubiquinol (module M00117, complete in this genome)]
Step 1: Chorismate <=> 4-Hydroxybenzoate. 4-Hydroxybenzoate + Pyruvate <=> Chorismate (R01302, EC 4.1.3.40). Catalysed by chorismate lyase: EYZ66_14010.
Step 2: 4-Hydroxybenzoate + all-trans-Polyprenyl diphosphate <=> 4-Hydroxy-3-polyprenylbenzoate. all-trans-Polyprenyl diphosphate + 4-Hydroxybenzoate <=> 4-Hydroxy-3-polyprenylbenzoate + Diphosphate (R05000, EC 2.5.1.39). Catalysed by 4-hydroxybenzoate polyprenyltransferase: EYZ66_14015.
Step 3: 4-Hydroxy-3-polyprenylbenzoate <=> 2-Polyprenylphenol. 2-Polyprenylphenol + CO2 <=> 4-Hydroxy-3-polyprenylbenzoate (R04985, EC 4.1.1.98). Catalysed by 4-hydroxy-3-polyprenylbenzoate decarboxylase: EYZ66_11880; flavin prenyltransferase: EYZ66_12175.
Step 4: 2-Polyprenylphenol <=> 2-Polyprenyl-6-hydroxyphenol. 2-Polyprenylphenol + NADPH + H+ + Oxygen <=> 2-Polyprenyl-6-hydroxyphenol + NADP+ + H2O (R08768, EC 1.14.13.240). Catalysed by 2-polyprenylphenol 6-hydroxylase: EYZ66_12300.
Step 5: 2-Polyprenyl-6-hydroxyphenol <=> 2-Polyprenyl-6-methoxyphenol. 2-Polyprenyl-6-hydroxyphenol + S-Adenosyl-L-methionine <=> 2-Polyprenyl-6-methoxyphenol + S-Adenosyl-L-homocysteine (R08769, EC 2.1.1.222). Catalysed by 2-polyprenyl-6-hydroxyphenyl methylase / 3-demethylubiquinone-9 3-methyltransferase: ubiG (EYZ66_10345).
Step 6: 2-Polyprenyl-6-methoxyphenol <=> 2-Methoxy-6-all-trans-polyprenyl-1,4-benzoquinol. 2-Polyprenyl-6-methoxyphenol + Oxygen <=> 2-Methoxy-6-all-trans-polyprenyl-1,4-benzoquinol + H2O (R12658, EC 1.14.13.-). Catalysed by 2-octaprenyl-6-methoxyphenol hydroxylase: EYZ66_12305.
Step 7: 2-Methoxy-6-all-trans-polyprenyl-1,4-benzoquinol <=> 5-Methoxy-2-methyl-3-(all-trans-polyprenyl)benzene-1,4-diol. S-Adenosyl-L-methionine + 2-Methoxy-6-all-trans-polyprenyl-1,4-benzoquinol <=> S-Adenosyl-L-homocysteine + 5-Methoxy-2-methyl-3-(all-trans-polyprenyl)benzene-1,4-diol (R09737, EC 2.1.1.201). Catalysed by demethylmenaquinone methyltransferase / 2-methoxy-6-polyprenyl-1,4-benzoquinol methylase: ubiE (EYZ66_13280).
Step 8: 5-Methoxy-2-methyl-3-(all-trans-polyprenyl)benzene-1,4-diol <=> 3-Demethylubiquinol. 5-Methoxy-2-methyl-3-(all-trans-polyprenyl)benzene-1,4-diol + Reduced acceptor + Oxygen <=> 3-Demethylubiquinol + Acceptor + H2O (R12067, EC 1.14.99.60). Catalysed by 3-demethoxyubiquinol 3-hydroxylase: coq7 (EYZ66_00650).
Step 9: 3-Demethylubiquinol <=> Ubiquinol. S-Adenosyl-L-methionine + 3-Demethylubiquinol <=> S-Adenosyl-L-homocysteine + Ubiquinol (R12657, EC 2.1.1.64). Catalysed by 2-polyprenyl-6-hydroxyphenyl methylase / 3-demethylubiquinone-9 3-methyltransferase: ubiG.

[C5 isoprenoid biosynthesis, non-mevalonate pathway (module M00096, complete in this genome)]
Step 1: D-Glyceraldehyde 3-phosphate + Pyruvate <=> 1-Deoxy-D-xylulose 5-phosphate. Pyruvate + D-Glyceraldehyde 3-phosphate <=> 1-Deoxy-D-xylulose 5-phosphate + CO2 (R05636, EC 2.2.1.7). Catalysed by 1-deoxy-D-xylulose-5-phosphate synthase: EYZ66_02400.
Step 2: 1-Deoxy-D-xylulose 5-phosphate <=> 2-C-Methyl-D-erythritol 4-phosphate. 2-C-Methyl-D-erythritol 4-phosphate + NADP+ <=> 1-Deoxy-D-xylulose 5-phosphate + NADPH + H+ (R05688, EC 1.1.1.267). Catalysed by 1-deoxy-D-xylulose-5-phosphate reductoisomerase: EYZ66_05130.
Step 3: 2-C-Methyl-D-erythritol 4-phosphate <=> 4-(Cytidine 5'-diphospho)-2-C-methyl-D-erythritol. 2-C-Methyl-D-erythritol 4-phosphate + CTP <=> 4-(Cytidine 5'-diphospho)-2-C-methyl-D-erythritol + Diphosphate (R05633, EC 2.7.7.60). Catalysed by 2-C-methyl-D-erythritol 4-phosphate cytidylyltransferase: EYZ66_09825.
Step 4: 4-(Cytidine 5'-diphospho)-2-C-methyl-D-erythritol <=> 2-Phospho-4-(cytidine 5'-diphospho)-2-C-methyl-D-erythritol. 4-(Cytidine 5'-diphospho)-2-C-methyl-D-erythritol + ATP <=> 2-Phospho-4-(cytidine 5'-diphospho)-2-C-methyl-D-erythritol + ADP (R05634, EC 2.7.1.148). Catalysed by 4-diphosphocytidyl-2-C-methyl-D-erythritol kinase: EYZ66_11005.
Step 5: 2-Phospho-4-(cytidine 5'-diphospho)-2-C-methyl-D-erythritol <=> 2-C-Methyl-D-erythritol 2,4-cyclodiphosphate. 2-Phospho-4-(cytidine 5'-diphospho)-2-C-methyl-D-erythritol <=> 2-C-Methyl-D-erythritol 2,4-cyclodiphosphate + CMP (R05637, EC 4.6.1.12). Catalysed by 2-C-methyl-D-erythritol 2,4-cyclodiphosphate synthase: EYZ66_09820.
Step 6: 2-C-Methyl-D-erythritol 2,4-cyclodiphosphate <=> 1-Hydroxy-2-methyl-2-butenyl 4-diphosphate. 2-C-Methyl-D-erythritol 2,4-cyclodiphosphate + 2 Reduced ferredoxin <=> 1-Hydroxy-2-methyl-2-butenyl 4-diphosphate + H2O + 2 Oxidized ferredoxin (R08689, EC 1.17.7.1). Catalysed by (E)-4-hydroxy-3-methylbut-2-enyl-diphosphate synthase: EYZ66_08110. Alternatively: 1-Hydroxy-2-methyl-2-butenyl 4-diphosphate + H2O + Oxidized flavodoxin <=> 2-C-Methyl-D-erythritol 2,4-cyclodiphosphate + Reduced flavodoxin (R10859, EC 1.17.7.3). Catalysed by (E)-4-hydroxy-3-methylbut-2-enyl-diphosphate synthase: EYZ66_08110.
Step 7: 1-Hydroxy-2-methyl-2-butenyl 4-diphosphate <=> Isopentenyl diphosphate. 1-Hydroxy-2-methyl-2-butenyl 4-diphosphate + 2 Reduced ferredoxin + 2 H+ <=> Isopentenyl diphosphate + 2 Oxidized ferredoxin + H2O (R05884, EC 1.17.7.4). Catalysed by 4-hydroxy-3-methylbut-2-en-1-yl diphosphate reductase: EYZ66_04680.
Step 8: Isopentenyl diphosphate <=> Dimethylallyl diphosphate (R01123, EC 5.3.3.2). Catalysed by isopentenyl-diphosphate Delta-isomerase: EYZ66_11090.

[Siroheme biosynthesis, glutamyl-tRNA => siroheme (module M00846, complete in this genome)]
Step 1: L-Glutamyl-tRNA(Glu) <=> (S)-4-Amino-5-oxopentanoate. Reaction R04109 (EYZ66_10990), as in step 2 of module M00121.
Step 2: (S)-4-Amino-5-oxopentanoate <=> 5-Aminolevulinate. Reaction R02272 (hemL), as in step 3 of module M00121.
Step 3: 5-Aminolevulinate <=> Porphobilinogen. Reaction R00036 (hemB), as in step 4 of module M00121.
Step 4: Porphobilinogen <=> Hydroxymethylbilane. Reaction R00084 (hemC), as in step 5 of module M00121.
Step 5: Hydroxymethylbilane <=> Uroporphyrinogen III. Reaction R03165 (EYZ66_11895), as in step 6 of module M00121.
Step 6: Uroporphyrinogen III <=> Precorrin 2. 2 S-Adenosyl-L-methionine + Uroporphyrinogen III <=> 2 S-Adenosyl-L-homocysteine + Precorrin 2 (R03194, EC 2.1.1.107). Catalysed by uroporphyrin-III C-methyltransferase / precorrin-2 dehydrogenase / sirohydrochlorin ferrochelatase: cobA (EYZ66_06925); uroporphyrin-III C-methyltransferase: EYZ66_11890.
Step 7: Precorrin 2 <=> Sirohydrochlorin. Precorrin 2 + NAD+ <=> Sirohydrochlorin + NADH + H+ (R03947, EC 1.3.1.76). Catalysed by uroporphyrin-III C-methyltransferase / precorrin-2 dehydrogenase / sirohydrochlorin ferrochelatase: cobA.
Step 8: Sirohydrochlorin <=> Siroheme. Siroheme + 2 H+ <=> Fe2+ + Sirohydrochlorin (R02864, EC 4.99.1.4). Catalysed by uroporphyrin-III C-methyltransferase / precorrin-2 dehydrogenase / sirohydrochlorin ferrochelatase: cobA.

[Tryptophan biosynthesis, chorismate => tryptophan (module M00023, complete in this genome)]
Step 1: Chorismate <=> Anthranilate. Chorismate + Ammonia <=> Anthranilate + Pyruvate + H2O (R00985, EC 4.1.3.27). Catalysed by anthranilate synthase component I: EYZ66_00620; anthranilate synthase component II: EYZ66_00625. Alternatively: Chorismate + L-Glutamine <=> Anthranilate + Pyruvate + L-Glutamate (R00986, EC 4.1.3.27). Catalysed by anthranilate synthase component I: EYZ66_00620; anthranilate synthase component II: EYZ66_00625.
Step 2: Anthranilate <=> N-(5-Phospho-D-ribosyl)anthranilate. N-(5-Phospho-D-ribosyl)anthranilate + Diphosphate <=> Anthranilate + 5-Phospho-alpha-D-ribose 1-diphosphate (R01073, EC 2.4.2.18). Catalysed by anthranilate phosphoribosyltransferase: trpD (EYZ66_00630).
Step 3: N-(5-Phospho-D-ribosyl)anthranilate <=> 1-(2-Carboxyphenylamino)-1-deoxy-D-ribulose 5-phosphate (R03509, EC 5.3.1.24). Catalysed by phosphoribosylanthranilate isomerase: EYZ66_05680.
Step 4: 1-(2-Carboxyphenylamino)-1-deoxy-D-ribulose 5-phosphate <=> Indoleglycerol phosphate. 1-(2-Carboxyphenylamino)-1-deoxy-D-ribulose 5-phosphate <=> Indoleglycerol phosphate + CO2 + H2O (R03508, EC 4.1.1.48). Catalysed by indole-3-glycerol phosphate synthase: trpC (EYZ66_00635).
Step 5: Indoleglycerol phosphate <=> L-Tryptophan. L-Serine + Indoleglycerol phosphate <=> L-Tryptophan + D-Glyceraldehyde 3-phosphate + H2O (R02722, EC 4.2.1.20). Catalysed by tryptophan synthase alpha chain: EYZ66_05690; tryptophan synthase beta chain: trpB (EYZ66_05685).

[Glyoxylate cycle (module M00012, complete in this genome)]
Step 1: Acetyl-CoA + Oxaloacetate <=> Citrate. Citrate + CoA <=> Acetyl-CoA + H2O + Oxaloacetate (R00351, EC 2.3.3.1, 2.3.3.5). Catalysed by citrate synthase: gltA (EYZ66_07320), EYZ66_13890.
Step 2: Citrate <=> cis-Aconitate. Citrate <=> cis-Aconitate + H2O (R01325, EC 4.2.1.3). Catalysed by aconitate hydratase 2 / 2-methylisocitrate dehydratase: acnB (EYZ66_05740).
Step 3: cis-Aconitate <=> Isocitrate. Isocitrate <=> cis-Aconitate + H2O (R01900, EC 4.2.1.3). Catalysed by aconitate hydratase 2 / 2-methylisocitrate dehydratase: acnB.
Step 4: Isocitrate <=> Glyoxylate. Isocitrate <=> Succinate + Glyoxylate (R00479, EC 4.1.3.1). Catalysed by isocitrate/methylisocitrate lyase: EYZ66_08065.
Step 5: Acetyl-CoA + Glyoxylate <=> (S)-Malate. (S)-Malate + CoA <=> Acetyl-CoA + H2O + Glyoxylate (R00472, EC 2.3.3.9). Catalysed by malate synthase: EYZ66_10625.
Step 6: (S)-Malate <=> Oxaloacetate. (S)-Malate + NAD+ <=> Oxaloacetate + NADH + H+ (R00342, EC 1.1.1.37). Catalysed by malate dehydrogenase: EYZ66_07440.

[Threonine biosynthesis, aspartate => homoserine => threonine (module M00018, complete in this genome)]
Step 1: L-Aspartate <=> 4-Phospho-L-aspartate. ATP + L-Aspartate <=> ADP + 4-Phospho-L-aspartate (R00480, EC 2.7.2.4). Catalysed by aspartate kinase: EYZ66_09420.
Step 2: 4-Phospho-L-aspartate <=> L-Aspartate 4-semialdehyde. L-Aspartate 4-semialdehyde + Orthophosphate + NADP+ <=> 4-Phospho-L-aspartate + NADPH + H+ (R02291, EC 1.2.1.11). Catalysed by aspartate-semialdehyde dehydrogenase: EYZ66_05665.
Step 3: L-Aspartate 4-semialdehyde <=> L-Homoserine. L-Homoserine + NAD+ <=> L-Aspartate 4-semialdehyde + NADH + H+ (R01773, EC 1.1.1.3). Catalysed by homoserine dehydrogenase: EYZ66_08870. Alternatively: L-Homoserine + NADP+ <=> L-Aspartate 4-semialdehyde + NADPH + H+ (R01775, EC 1.1.1.3). Catalysed by homoserine dehydrogenase: EYZ66_08870.
Step 4: L-Homoserine <=> O-Phospho-L-homoserine. ATP + L-Homoserine <=> ADP + O-Phospho-L-homoserine (R01771, EC 2.7.1.39). Catalysed by phosphoserine / homoserine phosphotransferase: thrH (EYZ66_07050).
Step 5: O-Phospho-L-homoserine <=> L-Threonine. O-Phospho-L-homoserine + H2O <=> L-Threonine + Orthophosphate (R01466, EC 4.2.3.1). Catalysed by threonine synthase: EYZ66_08865.

[Lycopene biosynthesis, geranylgeranyl-PP => lycopene (module M00097, complete in this genome)]
Step 1: Geranylgeranyl diphosphate <=> Prephytoene diphosphate. 2 Geranylgeranyl diphosphate <=> Diphosphate + Prephytoene diphosphate (R02065, EC 2.5.1.32). Catalysed by 15-cis-phytoene synthase: EYZ66_11075.
Step 2: Prephytoene diphosphate <=> 15-cis-Phytoene. Prephytoene diphosphate <=> Diphosphate + 15-cis-Phytoene (R04218, EC 2.5.1.32). Catalysed by 15-cis-phytoene synthase: EYZ66_11075.
Step 3: 15-cis-Phytoene <=> 15,9'-dicis-Phytofluene. Reaction R09653. No gene is listed for this step.
Step 4: 15,9'-dicis-Phytofluene <=> 9,15,9'-tricis-zeta-Carotene. Reaction R09654. No gene is listed for this step.
Step 5: 9,15,9'-tricis-zeta-Carotene <=> 9,9'-dicis-zeta-Carotene. Reaction R09655. No gene is listed for this step.
Step 6: 9,9'-dicis-zeta-Carotene <=> 7,9,9'-tricis-Neurosporene. Reaction R09656. No gene is listed for this step.
Step 7: 7,9,9'-tricis-Neurosporene <=> 7,9,7',9'-tetracis-Lycopene. Reaction R09658. No gene is listed for this step.
Step 8: 7,9,7',9'-tetracis-Lycopene <=> Lycopene. Reaction R07512. No gene is listed for this step.
Step 9: From the product of step 2: 15-cis-Phytoene <=> all-trans-Phytofluene. 15-cis-Phytoene + Acceptor <=> all-trans-Phytofluene + Reduced acceptor (R09692, EC 1.3.99.28, 1.3.99.29, 1.3.99.31). Catalysed by phytoene desaturase: crtI (EYZ66_11070), EYZ66_11705.
Step 10: all-trans-Phytofluene <=> all-trans-zeta-Carotene. all-trans-Phytofluene + Acceptor <=> all-trans-zeta-Carotene + Reduced acceptor (R04787, EC 1.3.99.28, 1.3.99.29, 1.3.99.31). Catalysed by phytoene desaturase: crtI, EYZ66_11705.
Step 11: all-trans-zeta-Carotene <=> all-trans-Neurosporene. all-trans-zeta-Carotene + Reduced acceptor + Oxygen <=> all-trans-Neurosporene + 2 H2O + Acceptor (R04798, EC 1.3.99.26, 1.3.99.28, 1.3.99.31). Catalysed by phytoene desaturase: crtI, EYZ66_11705.
Step 12: all-trans-Neurosporene <=> Lycopene. all-trans-Neurosporene + Reduced acceptor + Oxygen <=> Lycopene + Acceptor + 2 H2O (R04800, EC 1.3.99.26, 1.3.99.31). Catalysed by phytoene desaturase: crtI, EYZ66_11705.

[Pantothenate biosynthesis, valine/L-aspartate => pantothenate (module M00119, complete in this genome)]
Step 1: L-Valine <=> 3-Methyl-2-oxobutanoic acid. Reaction R01214 (EYZ66_00250, EYZ66_10245), as in step 5 of module M00019.
Step 2: 3-Methyl-2-oxobutanoic acid <=> 2-Dehydropantoate. 5,10-Methylenetetrahydrofolate + 3-Methyl-2-oxobutanoic acid + H2O <=> Tetrahydrofolate + 2-Dehydropantoate (R01226, EC 2.1.2.11). Catalysed by 3-methyl-2-oxobutanoate hydroxymethyltransferase: panB (EYZ66_03010).
Step 3: 2-Dehydropantoate <=> (R)-Pantoate. (R)-Pantoate + NADP+ <=> 2-Dehydropantoate + NADPH + H+ (R02472, EC 1.1.1.169). Catalysed by 2-dehydropantoate 2-reductase: EYZ66_10575.
Step 4: New starting compound: L-Aspartate <=> beta-Alanine. L-Aspartate <=> beta-Alanine + CO2 (R00489, EC 4.1.1.11). Catalysed by aspartate 1-decarboxylase: EYZ66_03105.
Step 5: (R)-Pantoate + beta-Alanine <=> Pantothenate. ATP + (R)-Pantoate + beta-Alanine <=> AMP + Diphosphate + Pantothenate (R02473, EC 6.3.2.1). Catalysed by pantoate--beta-alanine ligase: EYZ66_03005.

[Leucine biosynthesis, 2-oxoisovalerate => 2-oxoisocaproate (module M00432, complete in this genome)]
Step 1: 3-Methyl-2-oxobutanoic acid + Acetyl-CoA <=> alpha-Isopropylmalate. alpha-Isopropylmalate + CoA <=> Acetyl-CoA + 3-Methyl-2-oxobutanoic acid + H2O (R01213, EC 2.3.3.13). Catalysed by 2-isopropylmalate synthase: leuA (EYZ66_00210).
Step 2: alpha-Isopropylmalate <=> (2R,3S)-3-Isopropylmalate. alpha-Isopropylmalate <=> 2-Isopropylmaleate + H2O (R03968, EC 4.2.1.33). Catalysed by 3-isopropylmalate/(R)-2-methylmalate dehydratase large subunit: leuC (EYZ66_05650); 3-isopropylmalate/(R)-2-methylmalate dehydratase small subunit: leuD (EYZ66_05655). Then: (2R,3S)-3-Isopropylmalate <=> 2-Isopropylmaleate + H2O (R04001, EC 4.2.1.33). Catalysed by 3-isopropylmalate/(R)-2-methylmalate dehydratase large subunit: leuC; 3-isopropylmalate/(R)-2-methylmalate dehydratase small subunit: leuD.
Step 3: (2R,3S)-3-Isopropylmalate => 4-Methyl-2-oxopentanoate. (2R,3S)-3-Isopropylmalate + NAD+ <=> (2S)-2-Isopropyl-3-oxosuccinate + NADH + H+ (R04426, EC 1.1.1.85). Catalysed by 3-isopropylmalate dehydrogenase: leuB (EYZ66_05660). Then: 4-Methyl-2-oxopentanoate + CO2 <=> (2S)-2-Isopropyl-3-oxosuccinate (R01652). Non-enzymatic.
